KBase model GCF_000626635.1: Transport
Organism: Draconibacterium orientale
38 reactions and 34 genes.
The model file names no subsystems; reactions are grouped by the subsystem or pathway that their identifiers have in BiGG, VMH, KEGG or MetaCyc, so a group may be only a fragment of its pathway.

1. ADNt2r
   H+ [extracellular space] + Adenosine [extracellular space] ⇌ H+ [cytosol] + Adenosine [cytosol]
   Genes: FH5T_RS10505

2. Transport of dicarboxylates, extracellular, EC 2.A.56.-.-
   H+ [extracellular space] + Fumarate [extracellular space] ⇌ H+ [cytosol] + Fumarate [cytosol]
   Genes: FH5T_RS14470

3. Transport of succinate, extracellular, EC 2.A.56.-.-
   Succinate [extracellular space] + H+ [extracellular space] ⇌ Succinate [cytosol] + H+ [cytosol]
   Genes: FH5T_RS14470

4. deoxyuridine transport in via proton symport
   H+ [extracellular space] + Deoxyuridine [extracellular space] ⇌ H+ [cytosol] + Deoxyuridine [cytosol]
   Genes: FH5T_RS10505

5. phosphate ABC transporter permease protein
   PPi [cytosol] + H+ [cytosol] → PPi [extracellular space] + H+ [extracellular space]
   Genes: FH5T_RS05600 and FH5T_RS05595

6. INSt2r
   H+ [extracellular space] + Inosine [extracellular space] ⇌ H+ [cytosol] + Inosine [cytosol]
   Genes: FH5T_RS10505

7. Transport of cytidine, extracellular
   H+ [extracellular space] + Cytidine [extracellular space] ⇌ H+ [cytosol] + Cytidine [cytosol]
   Genes: FH5T_RS10505

8. Transport of thymidine, extracellular
   H+ [extracellular space] + Thymidine [extracellular space] ⇌ H+ [cytosol] + Thymidine [cytosol]
   Genes: FH5T_RS10505

9. Ammonia transport via diffusion
   NH3 [extracellular space] ⇌ NH3 [cytosol]
   Genes: FH5T_RS01305 and FH5T_RS09495

10. cytochrome oxidase bo3 (ubiquinol-8: 2.5 protons)
   0.5 O2 [cytosol] + 2.5 H+ [cytosol] + Ubiquinol-8 [cytosol] → H2O [cytosol] + 2.5 H+ [extracellular space] + Ubiquinone-8 [cytosol]
   Genes: (FH5T_RS19975 and FH5T_RS19980) or FH5T_RS08180

11. Transport of deoxyadenosine, extracellular
   H+ [extracellular space] + Deoxyadenosine [extracellular space] ⇌ H+ [cytosol] + Deoxyadenosine [cytosol]
   Genes: FH5T_RS10505

12. Transport of deoxycytidine, extracellular
   H+ [extracellular space] + Deoxycytidine [extracellular space] ⇌ H+ [cytosol] + Deoxycytidine [cytosol]
   Genes: FH5T_RS10505

13. Butyro-betaine ABC transport
   H2O [cytosol] + ATP [cytosol] + Butyro-betaine [extracellular space] → ADP [cytosol] + Phosphate [cytosol] + H+ [cytosol] + Butyro-betaine [cytosol]
   Genes: FH5T_RS18035

14. deoxyguanosine transport in via proton symport
   H+ [extracellular space] + Deoxyguanosine [extracellular space] ⇌ H+ [cytosol] + Deoxyguanosine [cytosol]
   Genes: FH5T_RS10505

15. deoxyinosine transport in via proton symport
   H+ [extracellular space] + Deoxyinosine [extracellular space] ⇌ H+ [cytosol] + Deoxyinosine [cytosol]
   Genes: FH5T_RS10505

16. iron (III) dicitrate transport via ABC system
   H2O [cytosol] + ATP [cytosol] + 2 Citrate [extracellular space] + fe3 [extracellular space] → ADP [cytosol] + Phosphate [cytosol] + H+ [cytosol] + 2 Citrate [cytosol] + fe3 [cytosol]
   Genes: FH5T_RS00465

17. ATP phosphohydrolase (vitamin B12-importing), EC 3.6.3.33
   H2O [cytosol] + ATP [cytosol] + Vitamin B12r [extracellular space] → ADP [cytosol] + Phosphate [cytosol] + H+ [cytosol] + Vitamin B12r [cytosol]
   Genes: FH5T_RS13020 and FH5T_RS13015

18. cytosine transport in via proton symport
   H+ [extracellular space] + Cytosine [extracellular space] ⇌ H+ [cytosol] + Cytosine [cytosol]
   Genes: FH5T_RS18575

19. glycine reversible transport via sodium symport
   Glycine [extracellular space] + Na+ [extracellular space] ⇌ Glycine [cytosol] + Na+ [cytosol]
   Genes: FH5T_RS01095

20. Inorganic phosphate transporter, EC 2.A.20.-.-
   Phosphate [cytosol] + H+ [cytosol] → Phosphate [extracellular space] + H+ [extracellular space]
   Genes: FH5T_RS05600 and FH5T_RS05595

21. ZN2t4
   Zn2+ [cytosol] + H+ [extracellular space] + K+ [extracellular space] ⇌ Zn2+ [extracellular space] + H+ [cytosol] + K+ [cytosol]
   Genes: FH5T_RS07015 and FH5T_RS00685

22. Proton sodium antiport
   H+ [cytosol] + Na+ [extracellular space] ⇌ H+ [extracellular space] + Na+ [cytosol]
   Genes: (FH5T_RS18695 and FH5T_RS14610) or FH5T_RS17315

23. cobalt transport in/out via permease (no H+)
   Co2+ [cytosol] ⇌ Co2+ [extracellular space]
   Genes: FH5T_RS04530 and FH5T_RS21010 and FH5T_RS21015

24. arsenobetaine transport in via ABC system
   H2O [cytosol] + ATP [cytosol] + ARSENOBETAINE [extracellular space] → ADP [cytosol] + Phosphate [cytosol] + H+ [cytosol] + ARSENOBETAINE [cytosol]
   Genes: FH5T_RS18035

25. chlorideion transport out via diffusion
   Cl- [cytosol] ⇌ Cl- [extracellular space]
   Genes: FH5T_RS20110

26. cadminum transport out via antiport
   H+ [extracellular space] + K+ [extracellular space] + Cd2+ [cytosol] ⇌ H+ [cytosol] + K+ [cytosol] + Cd2+ [extracellular space]
   Genes: FH5T_RS07015 and FH5T_RS00685

27. Hypoxanthine ion-coupled transport
   H+ [extracellular space] + HYXN [extracellular space] ⇌ H+ [cytosol] + HYXN [cytosol]
   Genes: FH5T_RS07160 and FH5T_RS08440

28. sulfate transport in via proton symport, EC 2.A.53.-.-
   Sulfate [extracellular space] + H+ [extracellular space] ⇌ Sulfate [cytosol] + H+ [cytosol]
   Genes: FH5T_RS04310 and FH5T_RS20085

29. cytochrome-c oxidase (H+/e- = 2), EC 1.9.3.1
   0.5 O2 [cytosol] + 6 H+ [cytosol] + 2 Cytochrome c2+ [cytosol] ⇌ H2O [cytosol] + 4 H+ [extracellular space] + 2 Cytochrome c3+ [cytosol]
   Genes: FH5T_RS09310 and FH5T_RS09305 and FH5T_RS09320

30. O2 transport via diffusion
   O2 [extracellular space] ⇌ O2 [cytosol]

31. Vitamin ABC transport
   H2O [cytosol] + ATP [cytosol] + Vitamin B12 [extracellular space] → ADP [cytosol] + Phosphate [cytosol] + H+ [cytosol] + Vitamin B12 [cytosol]
   Genes: FH5T_RS13020 and FH5T_RS13015

32. choline transport via proton symport
   H+ [extracellular space] + Choline [extracellular space] ⇌ H+ [cytosol] + Choline [cytosol]
   Genes: FH5T_RS07845

33. Uracil permease, EC 2.A.40.-.-
   H+ [extracellular space] + Uracil [extracellular space] ⇌ H+ [cytosol] + Uracil [cytosol]
   Genes: FH5T_RS05505

34. CO2 transporter via diffusion
   CO2 [extracellular space] ⇌ CO2 [cytosol]

35. Copper transport via ABC system
   H2O [cytosol] + ATP [cytosol] + Cu2+ [extracellular space] → ADP [cytosol] + Phosphate [cytosol] + Cu2+ [cytosol] + H+ [cytosol]
   Genes: FH5T_RS09245

36. Copper-transporting ATPase, EC 3.6.3.-, 3.6.3.4, 3.A.3.-.-
   H2O [cytosol] + ATP [cytosol] + Cu2+ [cytosol] → ADP [cytosol] + Phosphate [cytosol] + Cu2+ [extracellular space] + H+ [cytosol]
   Genes: FH5T_RS09245

37. Mg2+-importing ATPase, EC 3.6.3.2, 7.2.2.m
   H2O [cytosol] + ATP [cytosol] + Mg [extracellular space] → ADP [cytosol] + Phosphate [cytosol] + H+ [cytosol] + Mg [cytosol]

38. magnesium transport in/out via permease (no H+), EC 1.A.35.-.-
   Mg [cytosol] ⇌ Mg [extracellular space]
   Genes: FH5T_RS04530 and FH5T_RS21010 and FH5T_RS21015